Cardiolipin Biosynthesis CL(i-15:0/a-17:0/21:0/24:0) (PW374835)

Organism: Homo sapiens
Category: Metabolic

Description
Cardiolipin (CL) is an important component of the inner mitochondrial membrane where it constitutes about 20% of the total lipid composition. It is essential for the optimal function of numerous enzymes that are involved in mitochondrial energy metabolism (Wikipedia). Cardiolipin biosynthesis occurs mainly in the mitochondria, but there also exists an alternative synthesis route for CDP-diacylglycerol that takes place in the endoplasmic reticulum. This second route may supplement this pathway. All membrane-localized enzymes are coloured dark green in the image. First, dihydroxyacetone phosphate (or glycerone phosphate) from glycolysis is used by the cytosolic enzyme glycerol-3-phosphate dehydrogenase [NAD(+)] to synthesize sn-glycerol 3-phosphate. Second, the mitochondrial outer membrane enzyme glycerol-3-phosphate acyltransferase esterifies an acyl-group to the sn-1 position of sn-glycerol 3-phosphate to form 1-acyl-sn-glycerol 3-phosphate (lysophosphatidic acid or LPA). Third, the enzyme 1-acyl-sn-glycerol-3-phosphate acyltransferase converts LPA into phosphatidic acid (PA or 1,2-diacyl-sn-glycerol 3-phosphate) by esterifying an acyl-group to the sn-2 position of the glycerol backbone. PA is then transferred to the inner mitochondrial membrane to continue cardiolipin synthesis. Fourth, magnesium-dependent phosphatidate cytidylyltransferase catalyzes the conversion of PA into CDP-diacylglycerol. Fifth, CDP-diacylglycerol--glycerol-3-phosphate 3-phosphatidyltransferase synthesizes phosphatidylglycerophosphate (PGP). Sixth, phosphatidylglycerophosphatase and protein-tyrosine phosphatase dephosphorylates PGP to form phosphatidylglycerol (PG). Last, cardiolipin synthase catalyzes the synthesis of cardiolipin by transferring a phosphatidyl group from a second CDP-diacylglycerol to PG. It requires a divalent metal cation cofactor.

Proteins
Glycerol-3-phosphate dehydrogenase [NAD(+)], cytoplasmic (GPD1, P21695); 1-Acyl-sn-glycerol-3-phosphate acyltransferase epsilon (AGPAT5, Q9NUQ2); Phosphatidate cytidylyltransferase 2 (CDS2, O95674); CDP-diacylglycerol--glycerol-3-phosphate 3-phosphatidyltransferase, mitochondrial (PGS1, Q32NB8); Phosphatidylglycerophosphatase and protein-tyrosine phosphatase 1 (PTPMT1, Q8WUK0); Cardiolipin synthase (CRLS1, Q9UJA2); Glycerol-3-phosphate acyltransferase

Genes in the diagram
GPAM

Metabolites
Anteisoheptadecanoyl-CoA; CDP-DG(i-15:0/a-17:0); Coenzyme A; Cytidine monophosphate; Cytidine triphosphate; Dihydroxyacetone phosphate; Glycerol 3-phosphate; Hydrogen Ion; Isopentadecanoyl-CoA; LysoPA(i-15:0/0:0); NAD; NADH; PG(16:0/16:0); Phosphate; Pyrophosphate; Water

Reactions among these elements
1. Dihydroxyacetone phosphate + NADH => Glycerol 3-phosphate + NAD; catalyst: Glycerol-3-phosphate dehydrogenase [NAD(+)], cytoplasmic (GPD1)
2. Isopentadecanoyl-CoA + Glycerol 3-phosphate => Coenzyme A + LysoPA(i-15:0/0:0); catalyst: Glycerol-3-phosphate acyltransferase

References
PMID 16678169, PMID 21173190, PMID 22409430, PMID 16460752